A KEGG organism pathway
Organism: Yersinia pestis D182038 (Prokaryotes > Bacteria > Enterobacteria > Yersinia) (part 8 of 8)
Projected from a reference pathway through KEGG orthologs, so not all of it need apply to this organism.

Further reactions
4-Carboxy-4-hydroxy-2-oxoadipate <=> Oxaloacetate. 4-Carboxy-4-hydroxy-2-oxoadipate <=> Oxaloacetate + Pyruvate (R00350, EC 4.1.3.17). Catalysed by 4-hydroxy-4-methyl-2-oxoglutarate aldolase: YPD8_0078.
4-Hydroxy-2-oxoglutarate <=> Glyoxylate. 4-Hydroxy-2-oxoglutarate <=> Pyruvate + Glyoxylate (R00470, EC 4.1.3.42). Catalysed by 2-dehydro-3-deoxyphosphogluconate aldolase / (4S)-4-hydroxy-2-oxoglutarate aldolase: eda.
L-Asparagine <=> L-Aspartate. ATP + L-Aspartate + Ammonia <=> AMP + Diphosphate + L-Asparagine (R00483, EC 6.3.1.1). Catalysed by aspartate--ammonia ligase: asnA (YPD8_0003).
L-Asparagine <=> L-Aspartate. L-Asparagine + H2O <=> L-Aspartate + Ammonia (R00485, EC 3.5.1.1). Catalysed by L-asparaginase: ansB (YPD8_0916), ansA (YPD8_1649).
L-Asparagine <=> L-Aspartate. ATP + L-Aspartate + L-Glutamine + H2O <=> AMP + Diphosphate + L-Asparagine + L-Glutamate (R00578, EC 6.3.5.4). Catalysed by asparagine synthase (glutamine-hydrolysing): asnB (YPD8_2294).
ITP <=> IDP. ITP + H2O <=> IDP + Orthophosphate (R00719, EC 3.6.1.73). Catalysed by inosine/xanthosine triphosphatase: YPD8_0394.
ITP <=> IMP. ITP + H2O <=> IMP + Diphosphate (R00720, EC 3.6.1.66). Catalysed by XTP/dITP diphosphohydrolase: YPD8_0735; nucleoside triphosphate diphosphatase: YPD8_2960.
ITP <=> IDP. ATP + IDP <=> ADP + ITP (R00722, EC 2.7.4.6). Catalysed by nucleoside-diphosphate kinase: ndk.
Ethanol <=> Acetaldehyde. Ethanol + NAD+ <=> Acetaldehyde + NADH + H+ (R00754, EC 1.1.1.1). Catalysed by S-(hydroxymethyl)glutathione dehydrogenase / alcohol dehydrogenase: adhC; acetaldehyde dehydrogenase / alcohol dehydrogenase: adhE.
Mannitol <=> D-Fructose. Mannitol + NAD+ <=> D-Fructose + NADH + H+ (R00868, EC 1.1.1.11). Catalysed by D-arabinitol 4-dehydrogenase: dalD (YPD8_1426).
D-Sorbitol <=> D-Fructose. D-Sorbitol + NAD+ <=> D-Fructose + NADH + H+ (R00875, EC 1.1.1.-). Catalysed by galactitol 2-dehydrogenase / sorbitol dehydrogenase: YPD8_1008.
D-Ribose <=> D-Ribose 5-phosphate. ATP + D-Ribose <=> ADP + D-Ribose 5-phosphate (R01051, EC 2.7.1.15). Catalysed by ribokinase: rbsK (YPD8_0008), YPD8_3226.
ADP-ribose <=> D-Ribose 5-phosphate. ADP-ribose + H2O <=> AMP + D-Ribose 5-phosphate (R01054, EC 3.6.1.13, 3.6.1.-). Catalysed by ADP-ribose diphosphatase: YPD8_0575; ADP compounds hydrolase: YPD8_0130.
Butanal <=> Butanoyl-CoA. Butanal + CoA + NAD+ <=> Butanoyl-CoA + NADH + H+ (R01172, EC 1.2.1.10). Catalysed by acetaldehyde dehydrogenase / alcohol dehydrogenase: adhE.
5-Methylcytosine <=> Thymine. 5-Methylcytosine + H2O <=> Thymine + Ammonia (R01411, EC 3.5.4.1). Catalysed by cytosine/creatinine deaminase: codA.
D-Xylose <=> D-Xylulose (R01432, EC 5.3.1.5). Catalysed by xylose isomerase: xylA.
Cob(I)alamin <=> Cobamide coenzyme. ATP + Cob(I)alamin <=> Triphosphate + Cobamide coenzyme (R01492, EC 2.5.1.17). Catalysed by cob(I)alamin adenosyltransferase: btuR.
Deoxycytidine <=> dCMP. dCMP + H2O <=> Deoxycytidine + Orthophosphate (R01664, EC 3.1.3.5, 3.1.3.89, 3.1.3.-). Catalysed by 5'-nucleotidase: YPD8_2295; 5'/3'-nucleotidase: YPD8_2941; 5'-deoxynucleotidase: YPD8_2148; pyrimidine 5'-nucleotidase: YPD8_1401; 5'-nucleotidase / UDP-sugar diphosphatase: YPD8_2704.
Pyridoxal <=> Pyridoxamine. Pyridoxamine + H2O + Oxygen <=> Pyridoxal + Ammonia + Hydrogen peroxide (R01710, EC 1.4.3.5). Catalysed by pyridoxamine 5'-phosphate oxidase: pdxH.
Pyridoxal <=> Pyridoxine. Pyridoxine + Oxygen <=> Pyridoxal + Hydrogen peroxide (R01711, EC 1.4.3.5). Catalysed by pyridoxamine 5'-phosphate oxidase: pdxH.
(R)-S-Lactoylglutathione <=> (R)-Lactate. (R)-S-Lactoylglutathione + H2O <=> Glutathione + (R)-Lactate (R01736, EC 3.1.2.6). Catalysed by hydroxyacylglutathione hydrolase: YPD8_0896, gloB (YPD8_1247).
2-Keto-D-gluconic acid <=> D-Gluconic acid. D-Gluconic acid + NADP+ <=> 2-Keto-D-gluconic acid + NADPH + H+ (R01739, EC 1.1.1.215). Catalysed by glyoxylate/hydroxypyruvate/2-ketogluconate reductase: YPD8_3596.
O-Acetyl-L-homoserine <=> L-Homoserine. Acetyl-CoA + L-Homoserine <=> CoA + O-Acetyl-L-homoserine (R01776, EC 2.3.1.31). Catalysed by homoserine O-succinyltransferase/O-acetyltransferase: metA.
O-Acetyl-L-homoserine <=> L-Homocysteine. O-Acetyl-L-homoserine + Thiosulfate + Thioredoxin + H+ <=> L-Homocysteine + Sulfite + Thioredoxin disulfide + Acetate (R02026). Catalysed by cystathionine gamma-synthase: YPD8_0101.
Mannitol <=> D-Mannitol 1-phosphate. D-Mannitol 1-phosphate + H2O <=> Mannitol + Orthophosphate (R02167, EC 3.1.3.22). Catalysed by mannitol-1-/sugar-/sorbitol-6-phosphatase: YPD8_2146; mannitol-1-/sugar-/sorbitol-6-/2-deoxyglucose-6-phosphatase: YPD8_1534.
D-Mannitol 1-phosphate <=> D-Fructose 6-phosphate. D-Mannitol 1-phosphate + NAD+ <=> D-Fructose 6-phosphate + NADH + H+ (R00758, EC 1.1.1.17). Catalysed by mannitol-1-phosphate 5-dehydrogenase: mtlD (YPD8_3587).
Arachidonate <=> Phosphatidylcholine. Phosphatidylcholine + H2O <=> 1-Acyl-sn-glycero-3-phosphocholine + Arachidonate (R01317, EC 3.1.1.4). Catalysed by phospholipase A1/A2: pldA.
Nicotinamide-beta-riboside <=> Nicotinamide. Nicotinamide-beta-riboside + Orthophosphate <=> Nicotinamide + alpha-D-Ribose 1-phosphate (R02294, EC 2.4.2.1). Catalysed by purine-nucleoside phosphorylase: xapA; purine-nucleoside phosphorylase: deoD.
Nicotinamide-beta-riboside <=> Nicotinamide D-ribonucleotide. Nicotinamide D-ribonucleotide + H2O <=> Nicotinamide-beta-riboside + Orthophosphate (R02323, EC 3.1.3.5). Catalysed by 5'-nucleotidase: YPD8_2295; 5'/3'-nucleotidase: YPD8_2941; 5'-nucleotidase / UDP-sugar diphosphatase: YPD8_2704.
Nicotinamide D-ribonucleotide <=> NAD+. NAD+ + H2O <=> AMP + Nicotinamide D-ribonucleotide (R00103, EC 3.6.1.22, 3.6.1.9). Catalysed by NAD+ diphosphatase: nudC; nucleoside triphosphate diphosphatase: YPD8_2960.
Nicotinamide D-ribonucleotide <=> NAD+. ATP + Nicotinamide D-ribonucleotide <=> Diphosphate + NAD+ (R00137, EC 2.7.7.1, 2.7.7.18). Catalysed by nicotinate-nucleotide adenylyltransferase: nadD; HTH-type transcriptional regulator, transcriptional repressor of NAD biosynthesis genes: nadR.
Nicotinamide D-ribonucleotide <=> Nicotinate D-ribonucleotide. Nicotinamide D-ribonucleotide + H2O <=> Nicotinate D-ribonucleotide + Ammonia (R02322, EC 3.5.1.42). Catalysed by nicotinamide-nucleotide amidase: YPD8_2894.
Nicotinamide-beta-riboside <=> Nicotinamide D-ribonucleotide. ATP + Nicotinamide-beta-riboside <=> ADP + Nicotinamide D-ribonucleotide (R02324, EC 2.7.1.22). Catalysed by HTH-type transcriptional regulator, transcriptional repressor of NAD biosynthesis genes: nadR.
L-Rhamnose <=> L-Rhamnulose (R02437, EC 5.3.1.14). Catalysed by L-rhamnose isomerase: rhaA (YPD8_0290).
L-Rhamnulose <=> L-Rhamnulose 1-phosphate. ATP + L-Rhamnulose <=> ADP + L-Rhamnulose 1-phosphate (R03014, EC 2.7.1.5). Catalysed by rhamnulokinase: rhaB.
L-Rhamnulose 1-phosphate <=> Glycerone phosphate. L-Rhamnulose 1-phosphate <=> Glycerone phosphate + (S)-Lactaldehyde (R02263, EC 4.1.2.19). Catalysed by rhamnulose-1-phosphate aldolase: rhaD.
2,4-Diketo-3-deoxy-L-fuconate <=> (S)-Lactate. 2,4-Diketo-3-deoxy-L-fuconate + H2O <=> (S)-Lactate + Pyruvate (R10691, EC 3.7.1.26). Catalysed by 2,4-didehydro-3-deoxy-L-rhamnonate hydrolase: YPD8_1551.
Deoxycytidine <=> Deoxyuridine. Deoxycytidine + H2O <=> Deoxyuridine + Ammonia (R02485, EC 3.5.4.5). Catalysed by cytidine deaminase: cdd.
Deoxyuridine <=> dUMP. ATP + Deoxyuridine <=> ADP + dUMP (R02099, EC 2.7.1.21). Catalysed by thymidine kinase: YPD8_1635.
Deoxyuridine <=> dUMP. dUMP + H2O <=> Deoxyuridine + Orthophosphate (R02102, EC 3.1.3.5, 3.1.3.89, 3.1.3.-). Catalysed by 5'-nucleotidase: YPD8_2295; 5'/3'-nucleotidase: YPD8_2941; 5'-deoxynucleotidase: YPD8_2148; pyrimidine 5'-nucleotidase: YPD8_1401; 5'-nucleotidase / UDP-sugar diphosphatase: YPD8_2704.
Deoxyuridine <=> Uracil. Deoxyuridine + Orthophosphate <=> Uracil + 2-Deoxy-D-ribose 1-phosphate (R02484, EC 2.4.2.3, 2.4.2.4, 2.4.2.1). Catalysed by uridine phosphorylase: udp; thymidine phosphorylase: YPD8_0377, YPD8_0378; purine-nucleoside phosphorylase: xapA; purine-nucleoside phosphorylase: deoD.
(R)-S-Lactoylglutathione <=> Methylglyoxal. (R)-S-Lactoylglutathione <=> Glutathione + Methylglyoxal (R02530, EC 4.4.1.5). Catalysed by lactoylglutathione lyase: gloA (YPD8_1476).
Mannitol <=> D-Mannitol 1-phosphate. Protein N(pi)-phospho-L-histidine + Mannitol <=> Protein histidine + D-Mannitol 1-phosphate (R02704, EC 2.7.1.197). Catalysed by mannitol PTS system EIICBA or EIICB component: YPD8_3588.
2-Deoxy-D-ribose 1-phosphate <=> 2-Deoxy-D-ribose 5-phosphate (R02749, EC 5.4.2.7). Catalysed by phosphopentomutase: deoB.
2-Deoxy-D-ribose 5-phosphate <=> D-Glyceraldehyde 3-phosphate. 2-Deoxy-D-ribose 5-phosphate <=> D-Glyceraldehyde 3-phosphate + Acetaldehyde (R01066, EC 4.1.2.4). Catalysed by deoxyribose-phosphate aldolase: deoC (YPD8_0376), YPD8_0972, YPD8_3225.
2-Deoxy-D-ribose 5-phosphate <=> Deoxyribose. 2-Deoxy-D-ribose 5-phosphate + ADP <=> Deoxyribose + ATP (R02750, EC 2.7.1.15). Catalysed by ribokinase: rbsK, YPD8_3226.
3-Oxoacyl-[acyl-carrier protein] <=> (3R)-3-Hydroxyacyl-[acyl-carrier protein]. (3R)-3-Hydroxyacyl-[acyl-carrier protein] + NADP+ <=> 3-Oxoacyl-[acyl-carrier protein] + NADPH + H+ (R02767, EC 1.1.1.100). Catalysed by 3-oxoacyl-[acyl-carrier protein] reductase: YPD8_1279, fabG.
(3R)-3-Hydroxyacyl-[acyl-carrier protein] <=> trans-2,3-Dehydroacyl-[acyl-carrier protein]. (3R)-3-Hydroxyacyl-[acyl-carrier protein] <=> trans-2,3-Dehydroacyl-[acyl-carrier protein] + H2O (R10208, EC 4.2.1.59). Catalysed by 3-hydroxyacyl-[acyl-carrier protein] dehydratase / trans-2-decenoyl-[acyl-carrier protein] isomerase: fabA; 3-hydroxyacyl-[acyl-carrier-protein] dehydratase: fabZ.
UDP-N-acetylmuramoyl-L-alanine <=> UDP-N-acetylmuramoyl-L-alanyl-D-glutamate. ATP + UDP-N-acetylmuramoyl-L-alanine + D-Glutamate <=> ADP + Orthophosphate + UDP-N-acetylmuramoyl-L-alanyl-D-glutamate (R02783, EC 6.3.2.9). Catalysed by UDP-N-acetylmuramoylalanine--D-glutamate ligase: murD (YPD8_0485).
UDP-N-acetylmuramoyl-L-alanyl-gamma-D-glutamyl-L-lysine <=> UDPMurNAc(oyl-L-Ala-D-gamma-Glu-L-Lys-D-Ala-D-Ala). ATP + UDP-N-acetylmuramoyl-L-alanyl-gamma-D-glutamyl-L-lysine + D-Alanyl-D-alanine <=> ADP + Orthophosphate + UDPMurNAc(oyl-L-Ala-D-gamma-Glu-L-Lys-D-Ala-D-Ala) (R04573, EC 6.3.2.10). Catalysed by UDP-N-acetylmuramoyl-tripeptide--D-alanyl-D-alanine ligase: murF.
UDPMurNAc(oyl-L-Ala-D-gamma-Glu-L-Lys-D-Ala-D-Ala) <=> MurAc(oyl-L-Ala-D-gamma-Glu-L-Lys-D-Ala-D-Ala)-diphospho-undecaprenol. UDPMurNAc(oyl-L-Ala-D-gamma-Glu-L-Lys-D-Ala-D-Ala) + di-trans,poly-cis-Undecaprenyl phosphate <=> UMP + MurAc(oyl-L-Ala-D-gamma-Glu-L-Lys-D-Ala-D-Ala)-diphospho-undecaprenol (R05629, EC 2.7.8.13). Catalysed by phospho-N-acetylmuramoyl-pentapeptide-transferase: mraY.
MurAc(oyl-L-Ala-D-gamma-Glu-L-Lys-D-Ala-D-Ala)-diphospho-undecaprenol <=> Undecaprenyl-diphospho-N-acetylmuramoyl-(N-acetylglucosamine)-L-alanyl-gamma-D-glutamyl-L-lysyl-D-alanyl-D-alanine. MurAc(oyl-L-Ala-D-gamma-Glu-L-Lys-D-Ala-D-Ala)-diphospho-undecaprenol + UDP-N-acetyl-alpha-D-glucosamine <=> Undecaprenyl-diphospho-N-acetylmuramoyl-(N-acetylglucosamine)-L-alanyl-gamma-D-glutamyl-L-lysyl-D-alanyl-D-alanine + UDP (R05662, EC 2.4.1.227). Catalysed by UDP-N-acetylglucosamine--N-acetylmuramyl-(pentapeptide) pyrophosphoryl-undecaprenol N-acetylglucosamine transferase: YPD8_0487.
XTP <=> Xanthosine 5'-phosphate. XTP + H2O <=> Xanthosine 5'-phosphate + Diphosphate (R02720, EC 3.6.1.66). Catalysed by XTP/dITP diphosphohydrolase: YPD8_0735.
Pantetheine <=> Pantetheine 4'-phosphate. ATP + Pantetheine <=> ADP + Pantetheine 4'-phosphate (R02971, EC 2.7.1.33). Catalysed by type I pantothenate kinase: coaA.
UDP-N-acetylmuramoyl-L-alanine <=> UDP-N-acetylmuramate. ATP + UDP-N-acetylmuramate + L-Alanine <=> ADP + Orthophosphate + UDP-N-acetylmuramoyl-L-alanine (R03193, EC 6.3.2.8). Catalysed by UDP-N-acetylmuramate--alanine ligase: YPD8_0488.
O-Acetyl-L-homoserine <=> L-Cystathionine. O-Acetyl-L-homoserine + L-Cysteine <=> L-Cystathionine + Acetate (R03217, EC 2.5.1.48). Catalysed by cystathionine gamma-synthase: YPD8_0101.
3-Hydroxyphenylacetate <=> 3,4-Dihydroxyphenylacetate. 3-Hydroxyphenylacetate + Oxygen + NADH + H+ <=> 3,4-Dihydroxyphenylacetate + NAD+ + H2O (R03299, EC 1.14.14.9). Catalysed by 4-hydroxyphenylacetate 3-monooxygenase: hpaB; flavin reductase (NADH): hpaC.
2-Carboxy-2,5-dihydro-5-oxofuran-2-acetate <=> 2-Oxo-2,3-dihydrofuran-5-acetate. 2-Carboxy-2,5-dihydro-5-oxofuran-2-acetate <=> 2-Oxo-2,3-dihydrofuran-5-acetate + CO2 (R03470, EC 4.1.1.44). Catalysed by 4-carboxymuconolactone decarboxylase: YPD8_1785, YPD8_3202.
2',3'-Cyclic AMP <=> 3'-AMP. 2',3'-Cyclic AMP + H2O <=> 3'-AMP (R03537, EC 3.1.4.16). Catalysed by 2',3'-cyclic-nucleotide 2'-phosphodiesterase / 3'-nucleotidase: cpdB (YPD8_3103).
3'-AMP <=> Adenosine. 3'-AMP + H2O <=> Adenosine + Orthophosphate (R01562, EC 3.1.3.6). Catalysed by 2',3'-cyclic-nucleotide 2'-phosphodiesterase / 3'-nucleotidase: cpdB; 5'/3'-nucleotidase: YPD8_2941.
2',3'-Cyclic UMP <=> 3'-UMP. 2',3'-Cyclic UMP + H2O <=> 3'-UMP (R03538, EC 3.1.4.16). Catalysed by 2',3'-cyclic-nucleotide 2'-phosphodiesterase / 3'-nucleotidase: cpdB.
3'-UMP <=> Uridine. 3'-UMP + H2O <=> Uridine + Orthophosphate (R01877, EC 3.1.3.6). Catalysed by 2',3'-cyclic-nucleotide 2'-phosphodiesterase / 3'-nucleotidase: cpdB; 5'/3'-nucleotidase: YPD8_2941.
Carbamate <=> Carbamoyl phosphate. ATP + Carbamate <=> ADP + Carbamoyl phosphate (R01395, EC 6.3.5.5). Catalysed by carbamoyl-phosphate synthase large subunit: carB; carbamoyl-phosphate synthase small subunit: carA.
D-Allose 6-phosphate <=> D-Allulose 6-phosphate (R09030, EC 5.3.1.6). Catalysed by ribose 5-phosphate isomerase B: rpiB.
L-Selenocysteine <=> L-Alanine + Hydrogen selenide. L-Selenocysteine + Reduced acceptor <=> Hydrogen selenide + L-Alanine + Acceptor (R03599, EC 4.4.1.16). Catalysed by cysteine desulfurase / selenocysteine lyase: YPD8_1494.
Hydrogen selenide <=> Selenophosphoric acid. ATP + Hydrogen selenide + H2O <=> AMP + Selenophosphoric acid + Orthophosphate (R03595, EC 2.7.9.3). Catalysed by selenide, water dikinase: selD (YPD8_1646).
Selenophosphoric acid <=> L-Selenocysteinyl-tRNA(Sec). L-Seryl-tRNA(Sec) + Selenophosphoric acid <=> L-Selenocysteinyl-tRNA(Sec) + Orthophosphate (R08219, EC 2.9.1.1). Catalysed by L-seryl-tRNA(Ser) seleniumtransferase: selA (YPD8_3574).
Linoleate <=> Phosphatidylcholine. Phosphatidylcholine + H2O <=> 1-Acyl-sn-glycero-3-phosphocholine + Linoleate (R07064, EC 3.1.1.4). Catalysed by phospholipase A1/A2: pldA.
Glutaminyl-tRNA <=> L-Glutamine. ATP + L-Glutamine + tRNA(Gln) <=> AMP + Diphosphate + Glutaminyl-tRNA (R03652, EC 6.1.1.18). Catalysed by glutaminyl-tRNA synthetase: glnS (YPD8_2301).
2-Dehydro-3-deoxy-L-fuconate <=> L-Fuconate. L-Fuconate <=> 2-Dehydro-3-deoxy-L-fuconate + H2O (R03688, EC 4.2.1.68). Catalysed by L-fuconate dehydratase: YPD8_1550.
Phylloquinone <=> Phylloquinol. Phylloquinone + NADH + H+ <=> Phylloquinol + NAD+ (R03816, EC 1.6.5.2). Catalysed by NAD(P)H dehydrogenase (quinone): YPD8_1904; NAD(P)H dehydrogenase (quinone): YPD8_2086.
2',3'-Cyclic CMP <=> 3'-CMP. 2',3'-Cyclic CMP + H2O <=> 3'-CMP (R03929, EC 3.1.4.16). Catalysed by 2',3'-cyclic-nucleotide 2'-phosphodiesterase / 3'-nucleotidase: cpdB.
3'-CMP <=> Cytidine. 3'-CMP + H2O <=> Cytidine + Orthophosphate (R02370, EC 3.1.3.6). Catalysed by 2',3'-cyclic-nucleotide 2'-phosphodiesterase / 3'-nucleotidase: cpdB; 5'/3'-nucleotidase: YPD8_2941.
3-Hydroxyisovaleryl-CoA <=> 3-Methylcrotonyl-CoA. 3-Hydroxyisovaleryl-CoA <=> 3-Methylcrotonyl-CoA + H2O (R04137, EC 4.2.1.17). Catalysed by 3-hydroxyacyl-CoA dehydrogenase / enoyl-CoA hydratase / 3-hydroxybutyryl-CoA epimerase: faoA; 3-hydroxyacyl-CoA dehydrogenase / enoyl-CoA hydratase / 3-hydroxybutyryl-CoA epimerase / enoyl-CoA isomerase: fadB.
Globoside <=> alpha-D-Galactosyl-(1->4)-beta-D-galactosyl-(1->4)-beta-D-glucosyl-(1<->1)-ceramide. alpha-D-Galactosyl-(1->4)-beta-D-galactosyl-(1->4)-beta-D-glucosyl-(1<->1)-ceramide + N-Acetyl-D-galactosamine <=> Globoside + H2O (R04184, EC 3.2.1.52). Catalysed by hexosaminidase: YPD8_2304.
alpha-D-Galactosyl-(1->4)-beta-D-galactosyl-(1->4)-beta-D-glucosyl-(1<->1)-ceramide <=> Lactosylceramide. alpha-D-Galactosyl-(1->4)-beta-D-galactosyl-(1->4)-beta-D-glucosyl-(1<->1)-ceramide + H2O <=> D-Galactose + Lactosylceramide (R03618, EC 3.2.1.22). Catalysed by alpha-galactosidase: YPD8_1537.
(2S,3S)-3-Hydroxy-2-methylbutanoyl-CoA <=> 2-Methylacetoacetyl-CoA. (2S,3S)-3-Hydroxy-2-methylbutanoyl-CoA + NAD+ <=> 2-Methylacetoacetyl-CoA + NADH + H+ (R04203, EC 1.1.1.35). Catalysed by 3-hydroxyacyl-CoA dehydrogenase / enoyl-CoA hydratase / 3-hydroxybutyryl-CoA epimerase: faoA; 3-hydroxyacyl-CoA dehydrogenase / enoyl-CoA hydratase / 3-hydroxybutyryl-CoA epimerase / enoyl-CoA isomerase: fadB.
(2S,3S)-3-Hydroxy-2-methylbutanoyl-CoA <=> 2-Methylbut-2-enoyl-CoA. (2S,3S)-3-Hydroxy-2-methylbutanoyl-CoA <=> 2-Methylbut-2-enoyl-CoA + H2O (R04204, EC 4.2.1.17). Catalysed by 3-hydroxyacyl-CoA dehydrogenase / enoyl-CoA hydratase / 3-hydroxybutyryl-CoA epimerase: faoA; 3-hydroxyacyl-CoA dehydrogenase / enoyl-CoA hydratase / 3-hydroxybutyryl-CoA epimerase / enoyl-CoA isomerase: fadB.
4-Carboxy-4-hydroxy-2-oxoadipate <=> (1E)-4-Oxobut-1-ene-1,2,4-tricarboxylate. 4-Carboxy-4-hydroxy-2-oxoadipate <=> (1E)-4-Oxobut-1-ene-1,2,4-tricarboxylate + H2O (R04478, EC 4.2.1.83). Catalysed by 4-oxalomesaconate hydratase: YPD8_0079.
N-Acetyl-D-galactosaminyl-(N-acetylneuraminyl)-D-galactosyl-D-glucosylceramide <=> GM3. N-Acetyl-D-galactosaminyl-(N-acetylneuraminyl)-D-galactosyl-D-glucosylceramide + H2O <=> GM3 + N-Acetyl-D-galactosamine (R04586, EC 3.2.1.52). Catalysed by hexosaminidase: YPD8_2304.
5-Hydroxykynurenamine <=> 5-Hydroxykynurenine. 5-Hydroxykynurenamine + CO2 <=> 5-Hydroxykynurenine (R04909, EC 4.1.1.28). Catalysed by aromatic-L-amino-acid/L-tryptophan decarboxylase: YPD8_1086.
L-Selenocysteine <=> L-Selenocystathionine. O-Phosphorylhomoserine + L-Selenocysteine <=> L-Selenocystathionine + Orthophosphate (R04944, EC 2.5.1.48). Catalysed by cystathionine gamma-synthase: YPD8_0101.
L-Selenocystathionine <=> Selenohomocysteine. L-Selenocystathionine + H2O <=> Selenohomocysteine + Ammonia + Pyruvate (R04941, EC 4.4.1.13). Catalysed by cysteine-S-conjugate beta-lyase: metC; cysteine-S-conjugate beta-lyase: YPD8_2627.
Selenohomocysteine <=> L-Selenomethionine. Selenohomocysteine + 5-Methyltetrahydropteroyltri-L-glutamate <=> L-Selenomethionine + Tetrahydropteroyltri-L-glutamate (R09365, EC 2.1.1.13, 2.1.1.14). Catalysed by 5-methyltetrahydrofolate--homocysteine methyltransferase: metH; 5-methyltetrahydropteroyltriglutamate--homocysteine methyltransferase: metE.
L-Selenomethionine <=> Selenomethionyl-tRNA(Met). ATP + L-Selenomethionine + tRNA(Met) <=> AMP + Diphosphate + Selenomethionyl-tRNA(Met) (R04773, EC 6.1.1.10). Catalysed by methionyl-tRNA synthetase: YPD8_1595.
L-Selenocysteine <=> L-Selenocystathionine. O-Succinyl-L-homoserine + L-Selenocysteine <=> L-Selenocystathionine + Succinate (R04946, EC 2.5.1.48). Catalysed by cystathionine gamma-synthase: YPD8_0101.
GA2 <=> Lactosylceramide. GA2 + H2O <=> Lactosylceramide + N-Acetyl-D-galactosamine (R03492, EC 3.2.1.52). Catalysed by hexosaminidase: YPD8_2304.
2',3'-Cyclic GMP <=> Guanosine 3'-phosphate. 2',3'-Cyclic GMP + H2O <=> Guanosine 3'-phosphate (R05135, EC 3.1.4.16). Catalysed by 2',3'-cyclic-nucleotide 2'-phosphodiesterase / 3'-nucleotidase: cpdB.
Guanosine 3'-phosphate <=> Guanosine. Guanosine 3'-phosphate + H2O <=> Guanosine + Orthophosphate (R02148, EC 3.1.3.6). Catalysed by 2',3'-cyclic-nucleotide 2'-phosphodiesterase / 3'-nucleotidase: cpdB; 5'/3'-nucleotidase: YPD8_2941.
trans-3-Chloroallyl aldehyde <=> trans-3-Chloro-2-propene-1-ol. trans-3-Chloro-2-propene-1-ol + NAD+ <=> trans-3-Chloroallyl aldehyde + NADH + H+ (R05233, EC 1.1.1.1). Catalysed by S-(hydroxymethyl)glutathione dehydrogenase / alcohol dehydrogenase: adhC; acetaldehyde dehydrogenase / alcohol dehydrogenase: adhE.
cis-3-Chloroallyl aldehyde <=> cis-3-Chloro-2-propene-1-ol. cis-3-Chloro-2-propene-1-ol + NAD+ <=> cis-3-Chloroallyl aldehyde + NADH + H+ (R05234, EC 1.1.1.1). Catalysed by S-(hydroxymethyl)glutathione dehydrogenase / alcohol dehydrogenase: adhC; acetaldehyde dehydrogenase / alcohol dehydrogenase: adhE.
cis-2-Chloro-4-carboxymethylenebut-2-en-1,4-olide <=> 2-Chloromaleylacetate. cis-2-Chloro-4-carboxymethylenebut-2-en-1,4-olide + H2O <=> 2-Chloromaleylacetate (R05511, EC 3.1.1.45). Catalysed by carboxymethylenebutenolidase: YPD8_3336.
D-Arabitol <=> D-Xylulose. D-Arabitol + NAD+ <=> D-Xylulose + NADH + H+ (R05604, EC 1.1.1.11). Catalysed by D-arabinitol 4-dehydrogenase: dalD.
Reduced riboflavin <=> Riboflavin. Reduced riboflavin + NADP+ <=> Riboflavin + NADPH + H+ (R05707, EC 1.5.1.41). Catalysed by NAD(P)H-flavin reductase: YPD8_3318.
L-Allothreonine <=> Glycine. L-Allothreonine <=> Glycine + Acetaldehyde (R06171, EC 4.1.2.48). Catalysed by threonine aldolase: ltaA.
(R,R)-Tartaric acid <=> 2-Hydroxy-3-oxosuccinate. (R,R)-Tartaric acid + NAD+ <=> 2-Hydroxy-3-oxosuccinate + NADH + H+ (R06180, EC 1.1.1.93). Catalysed by tartrate dehydrogenase/decarboxylase / D-malate dehydrogenase: YPD8_2206.
1-(1-Alkenyl)-sn-glycero-3-phosphoethanolamine <=> O-1-Alk-1-enyl-2-acyl-sn-glycero-3-phosphoethanolamine. O-1-Alk-1-enyl-2-acyl-sn-glycero-3-phosphoethanolamine + H2O <=> 1-(1-Alkenyl)-sn-glycero-3-phosphoethanolamine + Carboxylate (R07379, EC 3.1.1.4). Catalysed by phospholipase A1/A2: pldA.
(R)-Lipoate <=> Lipoyl-AMP. ATP + (R)-Lipoate <=> Diphosphate + Lipoyl-AMP (R07770, EC 6.3.1.20). Catalysed by lipoate---protein ligase: lplA.
4-Fluoromuconolactone <=> 2-Maleylacetate. 4-Fluoromuconolactone + H2O <=> 2-Maleylacetate + Hydrofluoric acid (R08121, EC 3.1.1.45). Catalysed by carboxymethylenebutenolidase: YPD8_3336.
N-Acetyl-D-galactosamine <=> N-Acetyl-D-galactosamine 6-phosphate. N-Acetyl-D-galactosamine + Protein N(pi)-phospho-L-histidine <=> N-Acetyl-D-galactosamine 6-phosphate + Protein histidine (R08366, EC 2.7.1.-). Catalysed by N-acetylgalactosamine PTS system EIIA component: YPD8_0829; N-acetylgalactosamine PTS system EIIB component: manX (YPD8_0832), manX; N-acetylgalactosamine PTS system EIIC component: YPD8_0831; N-acetylgalactosamine PTS system EIID component: YPD8_0830.
N-Acetyl-D-galactosamine 6-phosphate <=> D-Galactosamine 6-phosphate. N-Acetyl-D-galactosamine 6-phosphate + H2O <=> D-Galactosamine 6-phosphate + Acetate (R05168, EC 3.5.1.-). Catalysed by N-acetylgalactosamine-6-phosphate deacetylase: YPD8_0828.
D-Galactosamine <=> D-Galactosamine 6-phosphate. D-Galactosamine + Protein N(pi)-phospho-L-histidine <=> D-Galactosamine 6-phosphate + Protein histidine (R08367, EC 2.7.1.-). Catalysed by N-acetylgalactosamine PTS system EIIA component: YPD8_0829.
FADH2 <=> FAD. FADH2 + NAD+ <=> FAD + NADH + H+ (R09748, EC 1.5.1.36). Catalysed by flavin reductase (NADH): hpaC.
Reduced riboflavin <=> Riboflavin. Reduced riboflavin + NAD+ <=> Riboflavin + NADH + H+ (R09750, EC 1.5.1.36, 1.5.1.41). Catalysed by flavin reductase (NADH): hpaC; NAD(P)H-flavin reductase: YPD8_3318.
1D-chiro-Inositol <=> 1-Keto-D-chiro-inositol. 1D-chiro-Inositol + NAD+ <=> 1-Keto-D-chiro-inositol + NADH + H+ (R09951, EC 1.1.1.369). Catalysed by myo-inositol 2-dehydrogenase / D-chiro-inositol 1-dehydrogenase: YPD8_2255.
Linamarin <=> Acetone cyanohydrin. Linamarin + H2O <=> Acetone cyanohydrin + beta-D-Glucose (R10040, EC 3.2.1.21). Catalysed by beta-glucosidase: YPD8_0540, bglB.
2-Dehydro-3-deoxy-L-fuconate <=> 2,4-Diketo-3-deoxy-L-fuconate. 2-Dehydro-3-deoxy-L-fuconate + NAD+ <=> 2,4-Diketo-3-deoxy-L-fuconate + NADH + H+ (R10690, EC 1.1.1.434). Catalysed by 2-dehydro-3-deoxy-L-fuconate 4-dehydrogenase: YPD8_1552.
(S)-2-Aminobutanoate <=> 2-Oxobutanoate. (S)-2-Aminobutanoate + 2-Oxoglutarate <=> 2-Oxobutanoate + L-Glutamate (R10991, EC 2.6.1.42). Catalysed by branched-chain amino acid aminotransferase: ilvE.
(S)-2-Aminobutanoate <=> gamma-L-Glutamyl-L-2-aminobutyrate. ATP + L-Glutamate + (S)-2-Aminobutanoate <=> ADP + Orthophosphate + gamma-L-Glutamyl-L-2-aminobutyrate (R10993, EC 6.3.2.2). Catalysed by glutamate---cysteine ligase: gshA.
gamma-L-Glutamyl-L-2-aminobutyrate <=> Ophthalmate. ATP + gamma-L-Glutamyl-L-2-aminobutyrate + Glycine <=> ADP + Orthophosphate + Ophthalmate (R10994, EC 6.3.2.3). Catalysed by glutathione synthase: gshB.
(R)-Lipoate <=> Enzyme N6-(lipoyl)lysine. ATP + (R)-Lipoate + [Lipoyl-carrier protein]-L-lysine <=> Protein N6-(lipoyl)lysine + AMP + Diphosphate (R11143, EC 6.3.1.20). Catalysed by lipoate---protein ligase: lplA.
Acyl-[acyl-carrier protein] <=> Acyl phosphate. Acyl-[acyl-carrier protein] + Orthophosphate <=> Acyl phosphate + Acyl-carrier protein (R12240, EC 2.3.1.274). Catalysed by phosphate acyltransferase: YPD8_2133.
(R)-Lipoate <=> Lipoylprotein. ATP + (R)-Lipoate + Glycine cleavage system H <=> Lipoylprotein + AMP + Diphosphate (R12433, EC 6.3.1.20). Catalysed by lipoate---protein ligase: lplA.
Dihydrolipoate <=> Dihydrolipoyl-AMP. ATP + Dihydrolipoate <=> Dihydrolipoyl-AMP + Diphosphate (R12434). Catalysed by lipoate---protein ligase: lplA.
Daidzin <=> Daidzein. Daidzin + H2O <=> Daidzein + beta-D-Glucose (R13051, EC 3.2.1.21). Catalysed by beta-glucosidase: YPD8_0540, bglB.
Acyl-[acyl-carrier protein] + Malonyl-[acyl-carrier protein] <=> 3-Oxoacyl-[acyl-carrier protein] + CO2 + Acyl-carrier protein (R02768, EC 2.3.1.179, 2.3.1.41). Catalysed by 3-oxoacyl-[acyl-carrier-protein] synthase I: YPD8_1278, fabB; 3-oxoacyl-[acyl-carrier-protein] synthase II: fabF, YPD8_2129.

Other genes on the map
atpB (YPD8_3639): ATP synthase F0, A subunit [K02108]
atpF (YPD8_3638): ATP synthase subunit B [K02109]
atpA (YPD8_3636): ATP synthase subunit A [K02111; EC 7.1.2.2, 7.2.2.1]
YPD8_3634: ATP synthase beta subunit protein [K02112; EC 7.1.2.2, 7.2.2.1]
atpH (YPD8_3637): ATP synthase subunit D [K02113]
atpC (YPD8_3633): ATP synthase subunit epsilon [K02114]
atpG (YPD8_3635): ATP synthase subunit C [K02115]
YPD8_2765: cytochrome O ubiquinol oxidase subunit III [K02299]
cyoD (YPD8_2766): cytochrome O ubiquinol oxidase subunit CyoD [K02300]
nagB (YPD8_2298): glucosamine-6-phosphate deaminase [K02564; EC 3.5.99.6]
rfaC (YPD8_0054): lipopolysaccharide heptosyltransferase-1 [K02841; EC 2.4.99.23]
rfaF (YPD8_0055): ADP-heptose--LPS heptosyltransferase II [K02843; EC 2.4.99.24]
YPD8_0362: putative lipopolysaccharide heptosyltransferase III [K02849; EC 2.4.99.25]
ftsI (YPD8_0480): penicillin-binding protein 3 [K03587; EC 3.4.16.4]
mtgA (YPD8_3122): monofunctional biosynthetic peptidoglycan transglycosylase [K03814; EC 2.4.99.28]
YPD8_2113: NADH dehydrogenase [K03885; EC 1.6.5.9]
mrcB (YPD8_2974): penicillin-binding protein 1b [K05365; EC 2.4.99.28, 3.4.16.4]
YPD8_0131: penicillin-binding protein [K05366; EC 2.4.99.28, 3.4.16.4]
YPD8_2501: hypothetical protein [K05367; EC 2.4.99.28]
pbpA (YPD8_2276): penicillin-binding protein 2 [K05515; EC 3.4.16.4]
YPD8_0975: D-alanyl-D-alanine carboxypeptidase [K07258; EC 3.4.16.4]
YPD8_2273: penicillin-binding protein 5 [K07258; EC 3.4.16.4]
dacB (YPD8_3082): penicillin-binding protein 4 precursor [K07259; EC 3.4.16.4, 3.4.21.-]
YPD8_2249: hypothetical protein [K12551; EC 2.4.99.28]
YPD8_3058: hypothetical protein [K24843]

Name of this pathway: Metabolic pathways - Yersinia pestis D182038
KEGG pathway ypx01100

Modules complete in this genome
Valine/isoleucine biosynthesis, pyruvate => valine / 2-oxobutanoate => isoleucine (M00019)
Serine biosynthesis, glycerate-3P => serine (M00020)
Cysteine biosynthesis, serine => cysteine (M00021)
Shikimate pathway, phosphoenolpyruvate + erythrose-4P => chorismate (M00022)
Tryptophan biosynthesis, chorismate => tryptophan (M00023)
Phenylalanine biosynthesis, chorismate => phenylpyruvate => phenylalanine (M00024)
Tyrosine biosynthesis, chorismate => HPP => tyrosine (M00025)
Riboflavin biosynthesis, plants and bacteria, GTP => riboflavin/FMN/FAD (M00125)
Tetrahydrofolate biosynthesis, GTP => THF (M00126)
Fumarate reductase, prokaryotes (M00150)
Histidine biosynthesis, PRPP => histidine (M00026)
Ornithine biosynthesis, glutamate => ornithine (M00028)
De novo purine biosynthesis, PRPP + glutamine => IMP (M00048)
Adenine ribonucleotide biosynthesis, IMP => ADP,ATP (M00049)
Guanine ribonucleotide biosynthesis, IMP => GDP,GTP (M00050)
De novo pyrimidine biosynthesis, glutamine (+ PRPP) => UMP (M00051)
Pyrimidine ribonucleotide biosynthesis, UMP => UDP/UTP,CDP/CTP (M00052)
Deoxyribonucleotide biosynthesis, ADP/GDP/CDP/UDP => dATP/dGTP/dCTP/dUTP (M00053)
beta-Oxidation, acyl-CoA synthesis (M00086)
Glucuronate degradation, glucuronate => pyruvate + glyceraldehyde-3P (M00061)
CMP-KDO biosynthesis, ribulose-5P => CMP-KDO (M00063)
ADP-LDmanHep biosynthesis, sedoheptulose-7P => ADP-LDmanHep (M00064)
Histidine degradation, histidine => N-formiminoglutamate => glutamate (M00045)
NADH:quinone oxidoreductase, prokaryotes (M00144)
Citrate cycle, first carbon oxidation, oxaloacetate => 2-oxoglutarate (M00010)
Citrate cycle, second carbon oxidation, 2-oxoglutarate => oxaloacetate (M00011)
Glyoxylate cycle (M00012)
Glycolysis, core module involving three-carbon compounds (M00002)
Gluconeogenesis, oxaloacetate => fructose-6P (M00003)
PRPP biosynthesis, ribose-5P => PRPP (M00005)
Pentose phosphate pathway, oxidative phase, glucose-6P => ribulose-5P (M00006)
NAD biosynthesis, aspartate => quinolinate => NAD (M00115)
Menaquinone biosynthesis, chorismate (+ polyprenyl-PP) => menaquinol (M00116)
Ubiquinone biosynthesis, prokaryotes, chorismate (+ polyprenyl-PP) => ubiquinol (M00117)
Glutathione biosynthesis, glutamate => glutathione (M00118)
Pantothenate biosynthesis, valine/L-aspartate => pantothenate (M00119)
Pentose phosphate pathway, non-oxidative phase, fructose-6P => ribose-5P (M00007)
Entner-Doudoroff pathway, glucose-6P => glyceraldehyde-3P + pyruvate (M00008)
Citrate cycle (TCA cycle, Krebs cycle) (M00009)
Proline biosynthesis, glutamate => proline (M00015)
Lysine biosynthesis, succinyl-DAP pathway, aspartate => lysine (M00016)
Methionine biosynthesis, aspartate => homoserine => methionine (M00017)
Threonine biosynthesis, aspartate => homoserine => threonine (M00018)
Coenzyme A biosynthesis, pantothenate => CoA (M00120)
Pyridoxal phosphate biosynthesis, erythrose-4P => pyridoxal-P (M00124)
Assimilatory sulfate reduction, sulfate => H2S (M00176)
Homoprotocatechuate degradation, homoprotocatechuate => 2-oxohept-3-enedioate (M00533)
UDP-Glc biosynthesis, Glc => UDP-Glc (M00549)
Betaine biosynthesis, choline => betaine (M00555)
Glycine cleavage system (M00621)
Galactose degradation, Leloir pathway, galactose => alpha-D-glucose-1P (M00632)
Und-P-alpha-L-Ara4N biosynthesis, UDP-Glc => UDP-L-Ara4FN => Und-P-alpha-L-Ara4N (M00761)
Cytochrome o ubiquinol oxidase (M00417)
UDP-Gal biosynthesis, Gal => UDP-Gal (M00554)
Dissimilatory nitrate reduction, nitrate => ammonia (M00530)
Isoleucine biosynthesis, threonine => 2-oxobutanoate => isoleucine (M00570)
Galacturonate degradation, bacteria, galacturonate => pyruvate + glyceraldehyde-3P (M00631)
Phosphate acetyltransferase-acetate kinase pathway, acetyl-CoA => acetate (M00579)
Leucine biosynthesis, 2-oxoisovalerate => 2-oxoisocaproate (M00432)
Fatty acid biosynthesis, initiation (M00082)
Fatty acid biosynthesis, elongation (M00083)
CAM (Crassulacean acid metabolism), dark (M00168)
Pyruvate oxidation, pyruvate => acetyl-CoA (M00307)
beta-Oxidation (M00087)
Phosphatidylethanolamine (PE) biosynthesis, PA => PS => PE (M00093)
Arginine biosynthesis, ornithine => arginine (M00844)
Siroheme biosynthesis, glutamyl-tRNA => siroheme (M00846)
Glycogen degradation, glycogen => glucose-6P (M00855)
Glycogen biosynthesis, glucose-1P => glycogen/starch (M00854)
Arginine succinyltransferase pathway, arginine => glutamate (M00879)
Lipoic acid biosynthesis, plants and bacteria, octanoyl-ACP => dihydrolipoyl-E2/H (M00881)
Molybdenum cofactor biosynthesis, GTP => molybdenum cofactor (M00880)
Pyrimidine deoxyribonucleotide biosynthesis, UDP => dTTP (M00938)
Proline degradation, proline => glutamate (M00970)
UDP-GlcNAc biosynthesis, prokaryotes, Fru-6P => UDP-GlcNAc (M00909)
Aerobactin biosynthesis, lysine => aerobactin (M00918)
Ubiquinone biosynthesis, O2-independent, prokaryotes, chorismate (+ polyprenyl-PP) => ubiquinol (M00989)
UDP-MurNAc biosynthesis, Fru-6P => UDP-MurNAc (M00995)
GDP-L-Fuc biosynthesis, GDP-Man => GDP-L-Fuc (M01016)
PreQ1 biosynthesis, GTP => 7-Aminomethyl-7-deazaguanine (M00988)
UDP-ManNAcA biosynthesis, UDP-GlcNAc => UDP-ManNAcA (M01014)
dTDP-D-Fuc4NAc biosynthesis, Glc-1P => dTDP-D-Fuc4NAc (M01025)
GDP-Man biosynthesis, Fru-6P => GDP-Man (M01000)
